# De Novo Triacylglycerol Biosynthesis TG(18:3(9Z,12Z,15Z)/18:1(9Z)/20:5(5Z,8Z,11Z,14Z,17Z)) (SMP0151011, PW152680)

Organism: Bos taurus
Category: Metabolite Pathway / Metabolic
Propagated by homology from SMP0016117

## Summary
A triglyceride (TG, triacylglycerol, TAG, or triacylglyceride) is an ester derived from glycerol and three fatty acids. Triglycerides are the main constituents of body fat in humans and other animals, as well as vegetable fat. They are also present in the blood to enable the bidirectional transference of adipose fat and blood glucose from the liver, and are a major component of human skin oils. (Wikipedia) De novo biosynthesis of triglycerides is also known as the phosphatidic acid pathway, and it is mainly associated with the liver and adipose tissue. All membrane-localized enzymes are coloured dark green in the image. First, dihydroxyacetone phosphate (or glycerone phosphate) from glycolysis is used by the cytosolic enzyme glycerol-3-phosphate dehydrogenase [NAD(+)] to synthesize sn-glycerol 3-phosphate. Second, the mitochondrial outer membrane enzyme glycerol-3-phosphate acyltransferase esterifies an acyl-group to the sn-1 position of sn-glycerol 3-phosphate to form 1-acyl-sn-glycerol 3-phosphate (lysophosphatidic acid or LPA). The next three steps are localized to the endoplasmic reticulum membrane. The enzyme 1-acyl-sn-glycerol-3-phosphate acyltransferase converts LPA into phosphatidic acid (1,2-diacyl-sn-glycerol 3-phosphate) by esterifying an acyl-group to the sn-2 position of the glycerol backbone. Next, magnesium-dependent phosphatidate phosphatase catalyzes the conversion of phosphatidic acid into diacylglycerol. Last, the enzyme diacylglycerol O-acyltransferase synthesizes triacylglycerol from diacylglycerol and a fatty acyl-CoA.

## Reactions among these elements
1. Dihydroxyacetone phosphate + NADH => Glycerol 3-phosphate + NAD; catalyst: Glycerol-3-phosphate dehydrogenase [NAD(+)], cytoplasmic (GPD1)
2. α-Linolenoyl-CoA + Glycerol 3-phosphate => Coenzyme A + LysoPA(18:3(9Z,12Z,15Z)/0:0); catalyst: Glycerol-3-phosphate acyltransferase (GNPAT)
3. LysoPA(18:3(9Z,12Z,15Z)/0:0) + Oleoyl-CoA => Coenzyme A + PA(18:3(9Z,12Z,15Z)/18:1(9Z)); catalyst: 1-Acyl-sn-glycerol-3-phosphate acyltransferase
4. PA(18:3(9Z,12Z,15Z)/18:1(9Z)) + Water => DG(18:3(9Z,12Z,15Z)/18:1(9Z)/0:0) + Phosphate; catalyst: Phosphatidate phosphatase
5. DG(18:3(9Z,12Z,15Z)/18:1(9Z)/0:0) + Eicosapentaenoyl-CoA => TG(18:3(9Z,12Z,15Z)/18:1(9Z)/20:5(5Z,8Z,11Z,14Z,17Z))[iso6] + Coenzyme A; catalyst: Diacylglycerol O-acyltransferase

## Proteins
Glycerol-3-phosphate dehydrogenase [NAD(+)], cytoplasmic (GPD1, Q5EA88)

## Metabolites
Coenzyme A; DG(18:3(9Z,12Z,15Z)/18:1(9Z)/0:0); Dihydroxyacetone phosphate; Eicosapentaenoyl-CoA; Glycerol 3-phosphate; Hydrogen Ion; LysoPA(18:3(9Z,12Z,15Z)/0:0); NAD; NADH; Oleoyl-CoA; PA(18:3(9Z,12Z,15Z)/18:1(9Z)); Phosphate; TG(18:3(9Z,12Z,15Z)/18:1(9Z)/20:5(5Z,8Z,11Z,14Z,17Z))[iso6]; Water; α-Linolenoyl-CoA

## References
PMID 16305752, PMID 16276094, PMID 11860120, PMID 19393038, PMID 11827942, PMID 12077321